One subsystem of 123 (SBRG/bigg_models), a genome-scale metabolic model of an organism or community that the file does not name: 8 reactions and 10 genes.

reaction | equation | compartment | EC | gene rule | PMID
Isocitrate lyase | Isocitrate => Succinate + Glyoxylate | cytosol | 4.1.3.1 | EC55989_4500 | -
Malate synthase | Glyoxylate + Acetyl-CoA + H2O => Coenzyme A + L-Malate + H+ | cytosol | 2.3.3.9 | EC55989_4499 or EC55989_3385 | -
Malic enzyme (NAD) | Nicotinamide adenine dinucleotide + L-Malate => CO2 + Pyruvate + Nicotinamide adenine dinucleotide - reduced | cytosol | 1.1.1.38, 1.1.1.39 | EC55989_1611 | -
Malic enzyme (NADP) | Nicotinamide adenine dinucleotide phosphate + L-Malate => Nicotinamide adenine dinucleotide phosphate - reduced + Pyruvate + CO2 | cytosol | 1.1.1.40 | EC55989_2743 | -
Inorganic diphosphatase | Diphosphate + H2O => 2 Phosphate + H+ | cytosol | 3.6.1.1 | EC55989_3016 or EC55989_4784 or EC55989_2787 | -
Inorganic triphosphatase | Inorganic triphosphate + H2O => Diphosphate + Phosphate + H+ | cytosol | 3.6.1.25 | EC55989_2787 or EC55989_3016 | -
Phosphoenolpyruvate carboxylase | Phosphoenolpyruvate + CO2 + H2O => Oxaloacetate + Phosphate + H+ | cytosol | 4.1.1.31 | EC55989_4438 | -
Phosphoenolpyruvate carboxykinase | ATP + Oxaloacetate => Phosphoenolpyruvate + CO2 + ADP | cytosol | 4.1.1.49 | EC55989_3809 | -

Subsystem: Anaplerotic Reactions